One subsystem of AGORA2 Enterococcus faecalis T21, a genome-scale metabolic model of Enterococcus faecalis T21, version 2.01: 24 reactions and 20 genes.

1. Deoxyribokinase, EC 2.7.1.15
   ATP + 2-deoxy-D-ribose -> 2-deoxy-D-ribose 5-phosphate(2-) + ADP + H+  (cytosol)
   Genes: UMW_RS16195

2. 2-Deoxy-D-ribose-5-phosphate acetaldehyde-lyase, EC 4.1.2.4
   2-deoxy-D-ribose 5-phosphate(2-) <-> Acetaldehyde + Glyceraldehyde 3-phosphate  (cytosol)
   Genes: UMW_RS04275

3. Transketolase, EC 2.2.1.1
   alpha-D-Ribose 5-phosphate + D-xylulose 5-phosphate(2-) <-> Glyceraldehyde 3-phosphate + Sedoheptulose 7-phosphate  (cytosol)
   Genes: 1158669.3.1453_42.peg

4. Transketolase, EC 2.2.1.1
   D-Erythrose 4-phosphate + D-xylulose 5-phosphate(2-) <-> D-Fructose 6-phosphate + Glyceraldehyde 3-phosphate  (cytosol)
   Genes: 1158669.3.1453_42.peg

5. ATPSedoheptulose 7-phosphate 1-phosphotransferase, EC 2.7.1.11
   ATP + Sedoheptulose 7-phosphate -> ADP + H+ + Sedoheptulose 1,7-bisphosphate  (cytosol)
   Genes: UMW_RS08315

6. Sedoheptulose 1,7-bisphosphate D-glyceraldehyde-3-phosphate-lyase, EC 4.1.2.13
   Sedoheptulose 1,7-bisphosphate <-> Dihydroxyacetone phosphate + D-Erythrose 4-phosphate  (cytosol)
   Genes: UMW_RS09000

7. 2-Deoxy-D-Ribose 1-Phosphate 1, 5-Phosphomutase Ec:5.4.2.7
   2-Deoxy-D-ribose 1-phosphate <-> 2-deoxy-D-ribose 5-phosphate(2-)  (cytosol)
   Genes: UMW_RS04315

8. beta-D-Glucose-6-phosphateNADP+ 1-oxoreductase, EC 1.1.1.49
   beta-D-glucose 6-phosphate + NADP+ <-> 6-phospho-D-glucono-1,5-lactone + H+ + NADPH  (cytosol)
   Genes: 1158669.3.948_46.peg

9. 6-Phosphogluconolactonase, EC 3.1.1.31
   6-phospho-D-glucono-1,5-lactone + H2O -> 6-Phospho-D-gluconate + H+  (cytosol)
   Genes: 1158669.3.1753_32.peg

10. 6-phosphogluconate dehydratase, EC 4.2.1.12
   6-Phospho-D-gluconate -> 2-Dehydro-3-deoxy-D-gluconate 6-phosphate + H2O  (cytosol)

11. 2-dehydro-3-deoxy-phosphogluconate aldolase, EC 4.1.2.14
   2-Dehydro-3-deoxy-D-gluconate 6-phosphate -> Glyceraldehyde 3-phosphate + Pyruvate  (cytosol)

12. Phosphogluconate Dehydrogenase, EC 1.1.1.351, 1.1.1.44
   6-Phospho-D-gluconate + NADP+ -> CO2 + NADPH + D-ribulose 5-phosphate(2-)  (cytosol)
   Genes: 1158669.3.2697_18.peg or 1158669.3.992_18.peg

13. Ribulose 5-Phosphate 3-Epimerase, EC 5.1.3.1
   D-ribulose 5-phosphate(2-) <-> D-xylulose 5-phosphate(2-)  (cytosol)
   Genes: UMW_RS16930 or UMW_RS10420

14. Ribose-5-Phosphate Isomerase, EC 5.3.1.6
   alpha-D-Ribose 5-phosphate <-> D-ribulose 5-phosphate(2-)  (cytosol)
   Genes: UMW_RS04365

15. glucose 6-phosphate dehydrogenase
   D-Glucose 6-phosphate + NADP+ -> 6-phospho-D-glucono-1,5-lactone + H+ + NADPH  (cytosol)
   Genes: 1158669.3.948_46.peg

16. Glucose dehydrogenase (ubiquinone-8 as acceptor)
   D-glucose [extracellular space] + H2O [extracellular space] + Ubiquinone-8 [cytosol] -> D-gluconate [extracellular space] + H+ [extracellular space] + Ubiquinol-8 [cytosol]

17. Gluconate dehydratase, EC 4.2.1.39
   D-gluconate -> 2-Dehydro-3-deoxy-D-gluconate + H2O  (cytosol)
   Genes: UMW_RS06045

18. gluconokinase, EC 2.7.1.12
   ATP + D-gluconate -> 6-Phospho-D-gluconate + ADP + H+  (cytosol)
   Genes: UMW_RS17515

19. beta-D-Glucose:NAD+ 1-oxoreductase, EC 1.1.1.47
   beta D-glucose + NAD+ <-> Gluconolactone + H+ + NADH  (cytosol)
   Genes: 1158669.3.120_16.peg or 1158669.3.2015_16.peg

20. beta-D-Glucose:NADP+ 1-oxoreductase, EC 1.1.1.47
   beta D-glucose + NADP+ <-> Gluconolactone + H+ + NADPH  (cytosol)
   Genes: 1158669.3.120_16.peg or 1158669.3.2015_16.peg

21. Phosphopentomutase, EC 5.4.2.-, 5.4.2.2, 5.4.2.7
   alpha-D-Ribose 1-phosphate <-> alpha-D-Ribose 5-phosphate  (cytosol)
   Genes: UMW_RS04315

22. Phosphoribosylpyrophosphate Synthetase, EC 2.7.6.1
   ATP + alpha-D-Ribose 5-phosphate <-> AMP + H+ + 5-Phospho-alpha-D-ribose 1-diphosphate  (cytosol)
   Genes: UMW_RS12960 or UMW_RS17130

23. Ribokinase, EC 2.7.1.15
   ATP + D-ribose -> ADP + H+ + alpha-D-Ribose 5-phosphate  (cytosol)
   Genes: UMW_RS16195

24. Xylulokinase, EC 2.7.1.17
   ATP + D-xylulose -> ADP + H+ + D-xylulose 5-phosphate(2-)  (cytosol)
   Genes: UMW_RS06000

Subsystem: Pentose phosphate pathway